Riboflavin metabolism in Kosakonia sacchari SP1
Subsystem of KBase model GCF_000300455.3, a genome-scale metabolic model of Kosakonia sacchari SP1. It holds 9 reactions and 6 genes.
The model file names no subsystems; reactions are grouped by the subsystem or pathway that their identifiers have in BiGG, VMH, KEGG or MetaCyc, so a group may be only a fragment of its pathway.

reaction | equation | compartment | EC | gene rule | PMID
D-ribulose 5-phosphate formate-lyase (L-3,4-dihydroxybutan-2-one 4-phosphate-forming) | D-Ribulose5-phosphate => Formate + H+ + 3-4-dihydroxy-2-butanone4-phosphate | cytosol | 4.1.99.12 | ribA and ribB | -
5-amino-6-(D-ribitylamino)uracil butanedionetransferase | 4--1-D-Ribitylamino-5-aminouracil + 3-4-dihydroxy-2-butanone4-phosphate <=> 2 H2O + Phosphate + H+ + 6-7-Dimethyl-8--1-D-ribityllumazine | cytosol | 2.5.1.78 | ribH | -
6,7-Dimethyl-8-(1-D-ribityl)lumazine:6,7-dimethyl-8-(1-D-ribityl)lumazine 2,3-butanediyltransferase | H+ + 2 6-7-Dimethyl-8--1-D-ribityllumazine => Riboflavin + 4--1-D-Ribitylamino-5-aminouracil | cytosol | 2.5.1.9 | C813_RS35805 | -
ATP:riboflavin 5'-phosphotransferase | ATP + Riboflavin <=> ADP + FMN + H+ | cytosol | 2.7.1.26 | ribF | -
ATP:FMN adenylyltransferase | ATP + FMN => PPi + FAD | cytosol | 2.7.7.2 | ribF | -
GTP 7,8-8,9-dihydrolase (diphosphate-forming) | 3 H2O + GTP => PPi + Formate + 3 H+ + 2,5-Diamino-6-(5'-phosphoribosylamino)-4-pyrimidineone | cytosol | 3.5.4.25 | ribA | -
2,5-Diamino-6-hydroxy-4-(5-phosphoribosylamino)-pyrimidine 2-aminohydrolase | H2O + H+ + 2,5-Diamino-6-(5'-phosphoribosylamino)-4-pyrimidineone => NH3 + 5-Amino-6--5-phosphoribosylaminouracil | cytosol | 3.5.4.26 | ribD | -
5-amino-6-(5-phosphoribitylamino)uracil:NADP+ 1'-oxidoreductase | NADP + 5-Amino-6--5-phosphoribitylaminouracil <=> NADPH + H+ + 5-Amino-6--5-phosphoribosylaminouracil | cytosol | 1.1.1.193 | ribD | -
pyrimidine phosphatase | H2O + 5-Amino-6--5-phosphoribitylaminouracil => Phosphate + 4--1-D-Ribitylamino-5-aminouracil | cytosol | 3.1.3.-, 3.1.3.104 | - | -